One subsystem of KBase model GCF_000011225.1, a genome-scale metabolic model of Malacoplasma penetrans HF-2: 4 reactions and 2 genes.
The model file names no subsystems; reactions are grouped by the subsystem or pathway that their identifiers have in BiGG, VMH, KEGG or MetaCyc, so a group may be only a fragment of its pathway.

1. isocitrate glyoxylate-lyase (succinate-forming), EC 4.1.3.1
   Isocitrate => Succinate + Glyoxalate  (cytosol)

2. aldehyde dehydrogenase (glyoxylate, NAD)
   H2O + NAD + Glyoxalate <=> NADH + 2 H+ + Oxalate  (cytosol)
   Genes: MYPE_RS02165 and MYPE_RS02070

3. glycolaldehyde:NAD+ oxidoreductase, EC 1.2.1.21
   H2O + NAD + Glycolaldehyde => NADH + 2 H+ + Glycolate  (cytosol)

4. Glycolate:oxygen 2-oxidoreductase, EC 1.1.3.15
   O2 + Glycolate => H2O2 + Glyoxalate  (cytosol)

Genes: MYPE_RS02165, MYPE_RS02070

Subsystem: Glyoxylate and dicarboxylate metabolism